Caffeine metabolism in Pseudonocardia dioxanivorans (strain ATCC 55486 / DSM 44775 / JCM 13855 / CB1190)
Subsystem of Path2Models BMID000000141420, a genome-scale metabolic model of Pseudonocardia dioxanivorans (strain ATCC 55486 / DSM 44775 / JCM 13855 / CB1190). It holds 1 reaction and 1 gene.
The model assigns no subsystems; reactions are grouped by the KEGG pathway of their KEGG reaction, so a group may be only a fragment of its pathway. Arrows are two-way because the pipeline did not curate directions.

reaction | equation | compartment | EC | gene rule | PMID
MNXR60597_i: R07981 | 2 H2O + 1,3,7-trimethyluric acid + dioxygen <-> CO(2) + hydrogen peroxide + 3,6,8-Trimethylallantoin | intracellular | 1.7.3.3 | Psed_1766 | -